Cardiolipin Biosynthesis CL(11:0/17:0/20:0/24:0) (PW186650)

Organism: Homo sapiens
Category: Metabolic

Summary:
Cardiolipin (CL) is an important component of the inner mitochondrial membrane where it constitutes about 20% of the total lipid composition. It is essential for the optimal function of numerous enzymes that are involved in mitochondrial energy metabolism (Wikipedia). Cardiolipin biosynthesis occurs mainly in the mitochondria, but there also exists an alternative synthesis route for CDP-diacylglycerol that takes place in the endoplasmic reticulum. This second route may supplement this pathway. All membrane-localized enzymes are coloured dark green in the image. First, dihydroxyacetone phosphate (or glycerone phosphate) from glycolysis is used by the cytosolic enzyme glycerol-3-phosphate dehydrogenase [NAD(+)] to synthesize sn-glycerol 3-phosphate. Second, the mitochondrial outer membrane enzyme glycerol-3-phosphate acyltransferase esterifies an acyl-group to the sn-1 position of sn-glycerol 3-phosphate to form 1-acyl-sn-glycerol 3-phosphate (lysophosphatidic acid or LPA). Third, the enzyme 1-acyl-sn-glycerol-3-phosphate acyltransferase converts LPA into phosphatidic acid (PA or 1,2-diacyl-sn-glycerol 3-phosphate) by esterifying an acyl-group to the sn-2 position of the glycerol backbone. PA is then transferred to the inner mitochondrial membrane to continue cardiolipin synthesis. Fourth, magnesium-dependent phosphatidate cytidylyltransferase catalyzes the conversion of PA into CDP-diacylglycerol. Fifth, CDP-diacylglycerol--glycerol-3-phosphate 3-phosphatidyltransferase synthesizes phosphatidylglycerophosphate (PGP). Sixth, phosphatidylglycerophosphatase and protein-tyrosine phosphatase dephosphorylates PGP to form phosphatidylglycerol (PG). Last, cardiolipin synthase catalyzes the synthesis of cardiolipin by transferring a phosphatidyl group from a second CDP-diacylglycerol to PG. It requires a divalent metal cation cofactor.

Proteins:
Glycerol-3-phosphate dehydrogenase [NAD(+)], cytoplasmic (GPD1, P21695); 1-Acyl-sn-glycerol-3-phosphate acyltransferase epsilon (AGPAT5, Q9NUQ2); Phosphatidate cytidylyltransferase 2 (CDS2, O95674); CDP-diacylglycerol--glycerol-3-phosphate 3-phosphatidyltransferase, mitochondrial (PGS1, Q32NB8); Phosphatidylglycerophosphatase and protein-tyrosine phosphatase 1 (PTPMT1, Q8WUK0); Cardiolipin synthase (CRLS1, Q9UJA2); Glycerol-3-phosphate acyltransferase

Genes in the diagram:
GPAM

Metabolites:
CDP-DG(20:0/24:0); Coenzyme A; Cytidine monophosphate; Cytidine triphosphate; Dihydroxyacetone phosphate; Glycerol 3-phosphate; Heptadecanoyl-CoA; Hydrogen Ion; NAD; NADH; PG(16:0/16:0); Phosphate; Pyrophosphate; Undecanoyl-CoA; Water

Reactions among these elements:
1. Dihydroxyacetone phosphate + NADH => Glycerol 3-phosphate + NAD; catalysed by Glycerol-3-phosphate dehydrogenase [NAD(+)], cytoplasmic (GPD1)

References:
PMID 16678169, PMID 21173190, PMID 22409430, PMID 18238778, PMID 16460752